AGORA2 Escherichia coli E1520: Reactions with no subsystem
Organism: Escherichia coli E1520
38 reactions and 17 genes.

1. ATP synthase (four protons for one ATP), periplasmatic (ATPS4pp)
   ADP [cytosol] + 4 H+ [periplasm] + phosphate [cytosol] => ATP [cytosol] + H2O [cytosol] + 3 H+ [cytosol]

2. cytochrome oxidase bd (ubiquinol-8: 2 protons), periplasmatic (CYTBDpp)
   2 H+ [cytosol] + 0.5 O2 [cytosol] + Ubiquinol-8 [cytosol] => H2O [cytosol] + 2 H+ [periplasm] + Ubiquinone-8 [cytosol]

3. formate dehydrogenase (quinone-8: 2 protons), periplasmatic (FDH2pp)
   Formate [cytosol] + 3 H+ [cytosol] + Ubiquinone-8 [cytosol] => CO2 [cytosol] + 2 H+ [periplasm] + Ubiquinol-8 [cytosol]

4. FMNH2-dependent monooxygenase (FDMO), EC 1.14.14.5
   Reduced FMN + Isethionic acid + O2 => FMN + glycolaldehyde + H2O + H+ + Sulfite  (cytosol)
   Genes: WP_000056006.1 or ERCG_RS18845

5. FMNH2-dependent monooxygenase (methanesulfonate) (FDMO2), EC 1.14.14.34, 1.14.14.5, 1.14.14.
   Reduced FMN + methanesulfonate + O2 => formaldehyde + FMN + H2O + H+ + Sulfite  (cytosol)
   Genes: WP_000056006.1 or ERCG_RS18845

6. FMNH2-dependent monooxygenase (ethanesulfonate) (FDMO3)
   ethanesulfonate + Reduced FMN + O2 => Acetaldehyde + FMN + H2O + H+ + Sulfite  (cytosol)
   Genes: ERCG_RS18845 or WP_000056006.1

7. FMNH2-dependent monooxygenase (butanesulfonate) (FDMO4), EC 1.14.14.5
   butanesulfonate + Reduced FMN + O2 => Butanal + FMN + H2O + H+ + Sulfite  (cytosol)
   Genes: ERCG_RS18845 or WP_000056006.1

8. FMN-dependent monooxygenase (hexanesulfonate) (FDMO5)
   Reduced FMN + hexanesulfonate + O2 => FMN + H2O + H+ + hexanal + Sulfite  (cytosol)
   Genes: ERCG_RS18845 or WP_000056006.1

9. FMNH2-dependent monooxygenase (sulfoacetate) (FDMO6)
   Reduced FMN + O2 + sulfoacetate => FMN + glyoxylate + H2O + H+ + Sulfite  (cytosol)
   Genes: WP_000056006.1 or ERCG_RS18845

10. Fe2 NAD oxidoreductase (FE2DH)
   2 Fe2+ + H+ + NAD+ <=> 2 Fe3+ + NADH  (cytosol)
   Genes: ERCG_RS19650

11. bio1
   0.0030965 10-Formyltetrahydrofolate + 0.0030965 2-Demethylmenaquinone 8 + 0.0030965 5-Methyltetrahydrofolate + 0.0030965 acyl carrier protein + 0.025011 Peptidoglycan polymer (n subunits) + 0.0030965 Adenosylcobalamin + 0.42793 L-alanine + 0.0030965 S-Adenosyl-L-methionine + 0.2467 L-arginine + 0.20083 L-asparagine + 0.20083 L-aspartate + 40.1102 ATP + 0.0030965 calcium(2+) + 0.0030965 Chloride + 0.010648 cardiolipin (tetraoctadecanoyl, n-C18:0) + 0.010648 cardiolipin (14-methyl-hexadecanoyl, anteiso-C17) + 0.010648 cardiolipin (15-methyl-hexadecanoyl, iso-C17) + 0.0030965 CoA + 0.0030965 Co2+ + 0.025011 core oligosaccharide lipid A + 0.084104 CTP + 0.0030965 Cu2+ + 0.076147 L-cysteine + 0.0157 dATP + 0.016341 dCTP + 0.016341 dGTP + DNA replication + 0.02504 dTDP-L-rhamnose + 0.0157 dTTP + 0.0030965 FAD + 0.0030965 Fe2+ + 0.0030965 Fe3+ + 0.21909 L-glutamine + 0.21909 L-glutamate + 0.50987 Glycine + 0.0030965 Reduced glutathione + 0.13541 GTP + 35.5403 H2O + 0.079264 L-histidine + 0.2418 L-isoleucine + 0.0030965 potassium + 0.02504 KDO(2)-lipid IV(A) with laurate + 0.37539 L-leucine + 0.28544 L-lysine + 0.1278 L-methionine + 0.0030965 magnesium + 0.0030965 Mn2+ + 0.0030965 Menaquinone 8 + 0.0030965 NAD+ + 0.0030965 NADP+ + 0.010648 phosphatidylethanolamine (dioctadecanoyl, n-C18:0) + 0.010648 Phosphatidylethanolamine (14-methyl-hexadecanoyl, anteiso-C17) + 0.010648 Phosphatidylethanolamine (15-methyl-hexadecanoyl, iso-C17) + 0.010648 Phosphatidylglycerol (dioctadecanoyl, n-C18:0) + 0.010648 Phosphatidylglycerol (14-methyl-hexadecanoyl, anteiso-C17) + 0.010648 Phosphatidylglycerol (15-methyl-hexadecanoyl, iso-C17) + 0.15452 L-phenylalanine + 0.0030965 Protoheme + 0.18435 L-proline + Protein biosynthesis + 0.0030965 Putrescine + 0.0030965 Pyridoxal 5-phosphate + 0.0030965 Ubiquinone-8 + 0.0030965 Riboflavin + RNA transcription + 0.17946 L-serine + 0.0030965 Siroheme + 0.0030965 sulfate + 0.0030965 Spermidine + 0.0030965 5,6,7,8-Tetrahydrofolate + 0.0030965 Thiamine diphosphate + 0.21107 L-threonine + 0.047202 L-tryptophan + 0.12068 L-tyrosine + 0.025011 Undecaprenyl diphosphate + 0.090832 UTP + 0.35223 L-valine + 0.0030965 Zinc => 0.025011 Peptidoglycan polymer (n-1 subunits) + 40 ADP + 0.0030965 apoprotein + Produced biomass + 0.0030965 Cobinamide + 0.0030965 5,6-Dimethylbenzimidazole + 40 H+ + 39.9969 phosphate + 0.4846 Diphosphate  (cytosol)

12. flavin reductase (NAD) (FLVRx), EC 1.5.1.36, 1.5.1.41
   H+ + NADH + Riboflavin => NAD+ + Reduced riboflavin  (cytosol)
   Genes: ERCG_RS21005

13. frdo (FRDO), EC 1.18.1.2
   Reduced ferredoxin + NADP+ => Oxidized ferredoxin + H+ + NADPH  (cytosol)
   Genes: WP_001287026.1 or WP_000796332.1 or ERCG_RS01995

14. hydrogen:ferredoxin oxidoreductase (HYD4), EC 1.12.7.2
   Reduced ferredoxin => Oxidized ferredoxin + Hydrogen  (cytosol)

15. hydrogenase (ubiquinone-8: 2 protons), periplasmatic (HYD1pp)
   Hydrogen [cytosol] + 2 H+ [cytosol] + Ubiquinone-8 [cytosol] => 2 H+ [periplasm] + Ubiquinol-8 [cytosol]

16. Hydrogenase (menaquinone8: 2 protons), periplasmatic (HYD2pp)
   Hydrogen [cytosol] + 2 H+ [cytosol] + Menaquinone 8 [cytosol] => 2 H+ [periplasm] + Menaquinol 8 [cytosol]

17. Cytochrome oxidase, proton pump (Menaquinol), periplasmatic (CYOmqpp)
   4 H+ [cytosol] + Menaquinol 8 [cytosol] + 0.5 O2 [cytosol] => H2O [cytosol] + 4 H+ [periplasm] + Menaquinone 8 [cytosol]

18. NADH dehydrogenase (menaquinone-8 & 0 protons) (NADH10), EC 1.6.5.3
   H+ + Menaquinone 8 + NADH => Menaquinol 8 + NAD+  (cytosol)
   Genes: ERCG_RS18025 or WP_000211045.1

19. cytochrome oxidase bd (menaquinol-8: 2 protons), periplasmatic (CYTBD2pp)
   2 H+ [cytosol] + Menaquinol 8 [cytosol] + 0.5 O2 [cytosol] => H2O [cytosol] + 2 H+ [periplasm] + Menaquinone 8 [cytosol]

20. Dimethyl sulfoxide reductase (Menaquinol 8) (DMSOR1), EC 1.8.5.3
   Dimethyl sulfoxide + Menaquinol 8 => Dimethyl sulfide + H2O + Menaquinone 8  (cytosol)
   Genes: ERCG_RS19040 and ERCG_RS19045 and ERCG_RS19050

21. Dimethyl sulfoxide reductase (Menaquinol), periplasmatic (DMSORmqpp)
   Dimethyl sulfoxide [periplasm] + Menaquinol 8 [cytosol] => Dimethyl sulfide [periplasm] + H2O [periplasm] + Menaquinone 8 [cytosol]

22. Ammonia-forming cytochrome c nitrite reductase, periplasmic (Menaquinol), periplasmatic (NO2rPmqpp)
   2 H+ [periplasm] + 3 Menaquinol 8 [cytosol] + Nitrite [periplasm] => 2 H2O [periplasm] + 3 Menaquinone 8 [cytosol] + Ammonium [periplasm]

23. Nitrate reductase (Menaquinol-8), periplasmatic (NO3R2pp)
   2 H+ [cytosol] + Menaquinol 8 [cytosol] + Nitrate [cytosol] => H2O [cytosol] + 2 H+ [periplasm] + Menaquinone 8 [cytosol] + Nitrite [cytosol]

24. Cytochrome c nitrite reductase (NTRIR5), EC 1.7.2.2
   6 Ferricytochrome c + 2 H2O + Ammonium <=> 6 Ferrocytochrome C + 8 H+ + Nitrite  (cytosol)
   Genes: ERCG_RS07125

25. Respiratory nitrate reductase, periplasmic (Menaquinol), periplasmatic (NO3rPmqpp)
   Menaquinol 8 [cytosol] + Nitrate [periplasm] => H2O [periplasm] + Menaquinone 8 [cytosol] + Nitrite [periplasm]

26. Ammonia-forming cytochrome c nitrite reductase, periplasmic (Ubiquinol), periplasmatic (NO2rPuqpp)
   2 H+ [periplasm] + Nitrite [periplasm] + 3 Ubiquinol-8 [cytosol] => 2 H2O [periplasm] + Ammonium [periplasm] + 3 Ubiquinone-8 [cytosol]

27. Trimethylamine N-oxide reductase (menaquinol 8) (TMAOR1), EC 1.6.6.9
   H+ + Menaquinol 8 + Trimethylamine N-oxide => H2O + Menaquinone 8 + trimethylamine  (cytosol)
   Genes: ERCG_RS19040 and ERCG_RS19045 and ERCG_RS19050

28. Trimethylamine N-oxide reductase menaquinol 8 (extracellular) irreversible, periplasmatic (TMAOR1epp)
   H+ [periplasm] + Menaquinol 8 [cytosol] + Trimethylamine N-oxide [periplasm] => H2O [periplasm] + Menaquinone 8 [cytosol] + trimethylamine [periplasm]

29. Trimethylamine N-oxide reductase demethylmenaquinol 8 (extracellular), periplasmatic (TMAOR2epp)
   2-Demethylmenaquinol 8 [cytosol] + H+ [periplasm] + Trimethylamine N-oxide [periplasm] <=> 2-Demethylmenaquinone 8 [cytosol] + H2O [periplasm] + trimethylamine [periplasm]

30. Hydrogenase (Demethylmenaquinone-8: 2 protons) (HYD3), EC 1.12.99.6
   2-Demethylmenaquinone 8 + Hydrogen => 2-Demethylmenaquinol 8  (cytosol)
   Genes: (ERCG_RS09240 or ERCG_RS18675) and (ERCG_RS09225 or ERCG_RS18670)

31. Dimethyl sulfoxide reductase (Demethylmenaquinol 8) (DMSOR2), EC 1.8.5.3
   2-Demethylmenaquinol 8 + Dimethyl sulfoxide => 2-Demethylmenaquinone 8 + Dimethyl sulfide + H2O  (cytosol)
   Genes: ERCG_RS19040 and ERCG_RS19050 and ERCG_RS19045

32. NADH dehydrogenase (demethylmenaquinone-8 & 0 protons) (NADH9), EC 1.6.5.3
   2-Demethylmenaquinone 8 + H+ + NADH => 2-Demethylmenaquinol 8 + NAD+  (cytosol)
   Genes: ERCG_RS18025 or WP_000211045.1

33. Dimethyl sulfoxide reductase (2-demethylmenaquinone), periplasmatic (DMSORdmqpp)
   2-Demethylmenaquinol 8 [cytosol] + Dimethyl sulfoxide [periplasm] => 2-Demethylmenaquinone 8 [cytosol] + Dimethyl sulfide [periplasm] + H2O [periplasm]

34. Trimethylamine N-oxide reductase (demethylmenaquinol 8) (TMAOR2), EC 1.6.6.9
   2-Demethylmenaquinol 8 + H+ + Trimethylamine N-oxide => 2-Demethylmenaquinone 8 + H2O + trimethylamine  (cytosol)
   Genes: ERCG_RS19040 and ERCG_RS19045 and ERCG_RS19050

35. NADH dehydrogenase (ubiquinone-8 ) (NADH5), EC 1.6.5.3
   H+ + NADH + Ubiquinone-8 => NAD+ + Ubiquinol-8  (cytosol)
   Genes: WP_000211045.1 or ERCG_RS18025

36. NADH dehydrogenase (ubiquinone-8 & 3.5 protons), periplasmatic (NADH6pp)
   4.5 H+ [cytosol] + NADH [cytosol] + Ubiquinone-8 [cytosol] => 3.5 H+ [periplasm] + NAD+ [cytosol] + Ubiquinol-8 [cytosol]

37. Nitrate reductase (Ubiquinol-8), periplasmatic (NO3R1pp)
   2 H+ [cytosol] + Nitrate [cytosol] + Ubiquinol-8 [cytosol] => H2O [cytosol] + 2 H+ [periplasm] + Nitrite [cytosol] + Ubiquinone-8 [cytosol]

38. Respiratory nitrate reductase, periplasmic (Ubiquinol), periplasmatic (NO3rPuqpp)
   Nitrate [periplasm] + Ubiquinol-8 [cytosol] => H2O [periplasm] + Nitrite [periplasm] + Ubiquinone-8 [cytosol]